# De Novo Triacylglycerol Biosynthesis TG(21:0/13:0/i-14:0) (SMP0109461, PW110504)

Organism: Bos taurus
Category: Metabolic

## Summary
A triglyceride (TG, triacylglycerol, TAG, or triacylglyceride) is an ester derived from glycerol and three fatty acids. Triglycerides are the main constituents of body fat in humans and other animals, as well as vegetable fat. They are also present in the blood to enable the bidirectional transference of adipose fat and blood glucose from the liver, and are a major component of human skin oils (Wikipedia). De novo biosynthesis of triglycerides is also known as the phosphatidic acid pathway, and it is mainly associated with the liver and adipose tissue. All membrane-localized enzymes are coloured dark green in the image. First, dihydroxyacetone phosphate (or glycerone phosphate) from glycolysis is used by the cytosolic enzyme glycerol-3-phosphate dehydrogenase [NAD(+)] to synthesize sn-glycerol 3-phosphate. Second, the mitochondrial outer membrane enzyme glycerol-3-phosphate acyltransferase esterifies an acyl-group to the sn-1 position of sn-glycerol 3-phosphate to form 1-acyl-sn-glycerol 3-phosphate (lysophosphatidic acid or LPA). The next three steps are localized to the endoplasmic reticulum membrane. The enzyme 1-acyl-sn-glycerol-3-phosphate acyltransferase converts LPA into phosphatidic acid (1,2-diacyl-sn-glycerol 3-phosphate) by esterifying an acyl-group to the sn-2 position of the glycerol backbone. Next, magnesium-dependent phosphatidate phosphatase catalyzes the conversion of phosphatidic acid into diacylglycerol. Last, the enzyme diacylglycerol O-acyltransferase synthesizes triacylglycerol from diacylglycerol and a fatty acyl-CoA.

## Proteins
Glycerol-3-phosphate dehydrogenase [NAD(+)], cytoplasmic (GPD1, Q5EA88); Dihydroxyacetone phosphate acyltransferase (GNPAT, A4IF87); Lipin 1 (LPIN1, E1BPE8); Diacylglycerol O-acyltransferase 1 (DGAT1, Q8MK44); 1-acyl-sn-glycerol-3-phosphate acyltransferase alpha (AGPAT1, Q95JH2)

## Metabolites
Coenzyme A; DG(21:0/13:0/0:0); Dihydroxyacetone phosphate; Glycerol 3-phosphate; Heneicosanoyl-CoA; Hydrogen Ion; Isotetradecanoyl-CoA; LPA(21:0/0:0); NAD; NADH; PA(21:0/13:0); Phosphate; TG(21:0/13:0/i-14:0); Tridecanoyl-CoA; Water

## Reactions
1. NADH + Dihydroxyacetone phosphate + Hydrogen Ion => NAD + Glycerol 3-phosphate; catalyst: Glycerol-3-phosphate dehydrogenase [NAD(+)], cytoplasmic (GPD1)
2. Heneicosanoyl-CoA + Glycerol 3-phosphate => Coenzyme A + LPA(21:0/0:0); catalyst: Dihydroxyacetone phosphate acyltransferase (GNPAT)
3. Transport: LPA(21:0/0:0) [Mitochondrial Outer Membrane] => LPA(21:0/0:0) [Endoplasmic Reticulum Membrane]
4. LPA(21:0/0:0) + Tridecanoyl-CoA => Coenzyme A + PA(21:0/13:0); catalyst: 1-acyl-sn-glycerol-3-phosphate acyltransferase alpha (AGPAT1)
5. Water + PA(21:0/13:0) => Phosphate + DG(21:0/13:0/0:0); catalyst: Lipin 1 (LPIN1)
6. Isotetradecanoyl-CoA + DG(21:0/13:0/0:0) => Coenzyme A + TG(21:0/13:0/i-14:0); catalyst: Diacylglycerol O-acyltransferase 1 (DGAT1)

## Linked pathways
Glycolysis via Dihydroxyacetone phosphate